A KEGG organism pathway
Organism: Helicobacter pylori UM066 (Prokaryotes > Bacteria > Campylobacterota > Helicobacter)
The steps and any description are KEGG's general ones. This genome's genes are matched to them by orthology.

Reaction sequence 1:
Step 1: Acetyl-CoA <=> Acetyl phosphate. Acetyl-CoA + Orthophosphate <=> CoA + Acetyl phosphate (R00230, EC 2.3.1.8). Catalysed by phosphate acetyltransferase: K751_02920.
Step 2: Acetyl phosphate <=> Acetate. ATP + Acetate <=> ADP + Acetyl phosphate (R00315, EC 2.7.2.1). Catalysed by acetate kinase: K751_02925.

Reaction sequence 2 (genes listed for only part of it):
Step 1: Acetyl-CoA => Pyruvate. 2 Reduced ferredoxin + Acetyl-CoA + CO2 + 2 H+ <=> 2 Oxidized ferredoxin + Pyruvate + CoA (R01196, EC 1.2.7.1, 1.2.7.11). Catalysed by pyruvate ferredoxin oxidoreductase alpha subunit: K751_02090; pyruvate ferredoxin oxidoreductase beta subunit: K751_02085; pyruvate ferredoxin oxidoreductase delta subunit: porD (K751_02095); pyruvate ferredoxin oxidoreductase gamma subunit: porC (K751_02100); 2-oxoglutarate/2-oxoacid ferredoxin oxidoreductase subunit alpha: K751_03575; 2-oxoglutarate/2-oxoacid ferredoxin oxidoreductase subunit beta: K751_03580. Alternatively: Pyruvate + CoA + Oxidized flavodoxin <=> Acetyl-CoA + CO2 + Reduced flavodoxin (R10866, EC 1.2.8.1). Catalysed by pyruvate synthase (flavodoxin) subunit B: K751_02085; pyruvate synthase (flavodoxin) subunit C: porC; pyruvate synthase (flavodoxin) subunit D: porD.
Step 2: Pyruvate => Phosphoenolpyruvate. ATP + Pyruvate + H2O <=> AMP + Phosphoenolpyruvate + Orthophosphate (R00199, EC 2.7.9.2). Catalysed by pyruvate, water dikinase: K751_07030.
Step 3: Phosphoenolpyruvate => Oxaloacetate. Reaction R00345. No gene is listed for this step.
Step 4: Oxaloacetate => (S)-Malate. Reaction R00342. No gene is listed for this step.
Step 5: (S)-Malate <=> Fumarate. (S)-Malate <=> Fumarate + H2O (R01082, EC 4.2.1.2). Catalysed by fumarate hydratase, class II: fumC (K751_00995).
Step 6: Fumarate <=> Succinate. Quinone + Succinate <=> Hydroquinone + Fumarate (R02164, EC 1.3.5.1). Catalysed by succinate dehydrogenase flavoprotein subunit: K751_06675; succinate dehydrogenase iron-sulfur subunit: frdB (K751_06680); succinate dehydrogenase subunit C: K751_06670.
Step 7: Succinate => Succinyl-CoA. Reaction R00405. No gene is listed for this step.
Step 8: Succinyl-CoA => 2-Oxoglutarate. 2 Reduced ferredoxin + Succinyl-CoA + CO2 + 2 H+ <=> 2 Oxidized ferredoxin + 2-Oxoglutarate + CoA (R01197, EC 1.2.7.11, 1.2.7.3). Catalysed by 2-oxoglutarate/2-oxoacid ferredoxin oxidoreductase subunit alpha: K751_03575; 2-oxoglutarate/2-oxoacid ferredoxin oxidoreductase subunit beta: K751_03580; 2-oxoglutarate ferredoxin oxidoreductase subunit delta: K751_03570; 2-oxoglutarate ferredoxin oxidoreductase subunit gamma: oorC (K751_03585).
Step 9: 2-Oxoglutarate => Isocitrate. Isocitrate + NADP+ <=> 2-Oxoglutarate + CO2 + NADPH + H+ (R00267, EC 1.1.1.42). Catalysed by isocitrate dehydrogenase: K751_00815.
Step 10: Isocitrate => cis-Aconitate. Isocitrate <=> cis-Aconitate + H2O (R01900, EC 4.2.1.3). Catalysed by aconitate hydratase 2 / 2-methylisocitrate dehydratase: K751_08700.
Step 11: cis-Aconitate => Citrate. Citrate <=> cis-Aconitate + H2O (R01325, EC 4.2.1.3). Catalysed by aconitate hydratase 2 / 2-methylisocitrate dehydratase: K751_08700.
Step 12: Citrate => (3S)-Citryl-CoA. Reaction R01322. No gene is listed for this step.
Step 13: (3S)-Citryl-CoA => Oxaloacetate + Acetyl-CoA. Reaction R00354. No gene is listed for this step.

Further reactions:
* Acetyl-CoA => Malonyl-CoA. ATP + Acetyl-CoA + HCO3- <=> ADP + Orthophosphate + Malonyl-CoA (R00742, EC 6.4.1.2). Catalysed by acetyl-CoA carboxylase, biotin carboxylase subunit: K751_02235; acetyl-CoA carboxylase carboxyl transferase subunit alpha: K751_03410; acetyl-CoA carboxylase carboxyl transferase subunit beta: K751_08875; acetyl-CoA carboxylase biotin carboxyl carrier protein: K751_02240.
* Acetoacetyl-CoA => Acetyl-CoA. 2 Acetyl-CoA <=> CoA + Acetoacetyl-CoA (R00238, EC 2.3.1.9). Catalysed by acetyl-CoA C-acetyltransferase: K751_03935.
* 10-Formyltetrahydrofolate => 5,10-Methenyltetrahydrofolate. 5,10-Methenyltetrahydrofolate + H2O <=> 10-Formyltetrahydrofolate + H+ (R01655, EC 3.5.4.9). Catalysed by methylenetetrahydrofolate dehydrogenase (NADP+) / methenyltetrahydrofolate cyclohydrolase: K751_03505.
* 5,10-Methenyltetrahydrofolate => 5,10-Methylenetetrahydrofolate. 5,10-Methylenetetrahydrofolate + NADP+ <=> 5,10-Methenyltetrahydrofolate + NADPH (R01220, EC 1.5.1.5). Catalysed by methylenetetrahydrofolate dehydrogenase (NADP+) / methenyltetrahydrofolate cyclohydrolase: K751_03505.
* Acetate => Acetyl-CoA. ATP + Acetate + CoA <=> AMP + Diphosphate + Acetyl-CoA (R00235, EC 6.2.1.1). Catalysed by acetyl-CoA synthetase: K751_05445.

Name of this pathway: Carbon fixation pathways in prokaryotes - Helicobacter pylori UM066
KEGG pathway hpyu00720
Class: Metabolism > Energy metabolism

Modules complete in this genome:
* Phosphate acetyltransferase-acetate kinase pathway, acetyl-CoA => acetate (M00579)
